Fructose and mannose metabolism in Bacteroides xylanisolvens
Subsystem of 371601.0 (lanl/friendlyNets), a genome-scale metabolic model of Bacteroides xylanisolvens. It holds 17 reactions and 16 genes.
The model file names no subsystems; reactions are grouped by the subsystem or pathway that their identifiers have in BiGG, VMH, KEGG or MetaCyc, so a group may be only a fragment of its pathway.

1. ATP:D-mannose 6-phosphotransferase, EC 2.7.1.1, 2.7.1.7
   D-Mannose + ATP → D-mannose-6-phosphate + ADP + H+  (cytosol)
   Genes: UYI75534.1

2. D-Mannose 6-phosphate 1,6-phosphomutase, EC 5.4.2.8
   D-mannose-6-phosphate ⇌ D-Mannose1-phosphate  (cytosol)
   Genes: UYI73916.1

3. GTP:alpha-D-mannose-1-phosphate guanylyltransferase, EC 2.7.7.13
   D-Mannose1-phosphate + GTP → PPi + GDP-mannose  (cytosol)
   Genes: UYI76726.1 or UYI75257.1

4. GDP-mannose 4,6-hydro-lyase (GDP-4-dehydro-6-deoxy-D-mannose-forming), EC 4.2.1.47
   GDP-mannose → H2O + GDP-4-dehydro-D-rhamnose  (cytosol)
   Genes: UYI76975.1 or UYI72796.1

5. GDP-L-fucose:NADP+ 4-oxidoreductase (3,5-epimerizing), EC 1.1.1.271
   GDP-L-fucose + NADP ⇌ NADPH + H+ + GDP-4-dehydro-D-rhamnose  (cytosol)
   Genes: UYI72797.1

6. GDP:D-mannose-1-phosphate guanylyltransferase, EC 2.7.7.22
   GDP + D-Mannose1-phosphate → Phosphate + GDP-mannose  (cytosol)
   Genes: UYI76726.1 or UYI75257.1

7. D-mannose-6-phosphate aldose-ketose-isomerase, EC 5.3.1.8
   D-mannose-6-phosphate → 6-O-phosphonato-beta-D-fructofuranose  (cytosol)

8. D-Fructose 1-phosphate D-glyceraldehyde-3-phosphate-lyase, EC 4.1.2.13
   D-fructose-1-phosphate ⇌ D-Glyceraldehyde + Glycerone-phosphate  (cytosol)
   Genes: UYI76203.1

9. L-Fuculose-1-phosphate lactaldehyde-lyase, EC 4.1.2.17
   L-Fuculose1-phosphate ⇌ L-Lactaldehyde + Glycerone-phosphate  (cytosol)
   Genes: UYI76641.1

10. L-Rhamnulose-1-phosphate lactaldehyde-lyase, EC 4.1.2.19
   L-Rhamnulose 1-phosphate ⇌ Glycerone-phosphate + L-Lactaldehyde  (cytosol)
   Genes: UYI74120.1

11. L-fucose aldose-ketose-isomerase, EC 5.3.1.25, 5.3.1.3
   L-Fucose ⇌ L-Fuculose  (cytosol)
   Genes: UYI75181.1 or UYI76642.1

12. ATP:L-fuculose 1-phosphotransferase, EC 2.7.1.51
   L-Fuculose + ATP → L-Fuculose1-phosphate + ADP + H+  (cytosol)
   Genes: UYI76640.1

13. D-Mannitol:NAD+ 2-oxidoreductase, EC 1.1.1.11, 1.1.1.124, 1.1.1.138
   D-Mannitol + NAD ⇌ NADH + H+ + D-Fructose  (cytosol)
   Genes: UYI73496.1

14. L-Rhamnose ketol-isomerase, EC 5.3.1.14
   L-Rhamnose ⇌ L-Rhamnulose  (cytosol)
   Genes: UYI74122.1

15. ATP:L-rhamnulose 1-phosphotransferase, EC 2.7.1.5
   L-Rhamnulose + ATP → L-Rhamnulose 1-phosphate + ADP + H+  (cytosol)
   Genes: UYI74123.1

16. L-Rhamnose ketol-isomerase, EC 5.3.1.14
   beta-L-Rhamnose ⇌ L-Rhamnulose  (cytosol)
   Genes: UYI74122.1

17. L-Rhamnose ketol-isomerase, EC 5.3.1.14
   alpha-L-Rhamnose ⇌ L-Rhamnulose  (cytosol)
   Genes: UYI74122.1